One subsystem of Nogales2008 - Genome-scale metabolic network of Pseudomonas putida (iJN746) (ankueken/concordant_complexes), a genome-scale metabolic model of Pseudomonas putida KT2440: 3 reactions and 3 genes.
The model file names no subsystems; reactions are grouped by the subsystem or pathway that their identifiers have in BiGG, VMH, KEGG or MetaCyc, so a group may be only a fragment of its pathway.

- 2 Reduced glutathione + S-Sulfo-L-cysteine ⇌ L-Cysteine + Oxidized glutathione + H+ + Sulfite in the cytosol. S-sulfo-L-cysteine sulfite lyase, no gene assigned.
- Acetyl-CoA + L-Serine ⇌ O-Acetyl-L-serine + Coenzyme A in the cytosol. serine O-acetyltransferase (EC 2.3.1.30), encoded by PP_0840.
- O-Acetyl-L-serine + Hydrogen sulfide → Acetate + L-Cysteine + H+ in the cytosol. cysteine synthase (EC 2.5.1.47, 2.5.1.65), encoded by PP_4571 or PP_1654.

Genes: PP_4571, PP_1654, PP_0840

Subsystem: Cysteine Metabolism